1010840.4 (emmamglass/PATHGENN): Ubiquinone and other terpenoid-quinone biosynthesis
Organism: Streptococcus pyogenes MGAS1882
8 reactions and 3 genes.
The model file names no subsystems; reactions are grouped by the subsystem or pathway that their identifiers have in BiGG, VMH, KEGG or MetaCyc, so a group may be only a fragment of its pathway.
The model names genes by KEGG entries, such as mdv:C5Q96_00430. These are probably homologs, not this organism's own genes.

1. Tyrosine Transaminase (rxn37937_c), EC 2.6.1.1, 2.6.1.5, 2.6.1.57
   L-Tyrosine + 2-Oxoglutarate <-> p-hydroxyphenylpyruvate + L-Glutamate  (cytosol)
   Genes: mdv:C5Q96_00430

2. 4-Hydroxyphenylpyruvate Dioxygenase (rxn32483_c), EC 1.13.11.27
   O2 + p-hydroxyphenylpyruvate -> CO2 + Homogentisate  (cytosol)

3. R05614 (rxn32357_c), EC 2.1.1.64
   2-Octaprenyl-3-methyl-5-hydroxy-6-methoxy-1,4-benzoquinone + S-Adenosyl-L-methionine <-> Ubiquinone-8 + S-Adenosyl-homocysteine + 3 H+  (cytosol)
   Genes: blau:DQQ01_10870

4. S-Adenosyl-L-Methionine:3-(All-Trans-Octaprenyl)Benzene-1,2-Diol 2-O-Methyltransferase (rxn03395_c), EC 2.1.1.222
   2-Octaprenyl-6-hydroxyphenol + S-Adenosyl-L-methionine <-> 2-Octaprenyl-6-methoxyphenol + S-Adenosyl-homocysteine + H+  (cytosol)
   Genes: blau:DQQ01_10870

5. S-Adenosyl-L-Methionine:3-Polyprenylcatechol 1-O-Methyltransferase; (rxn33220_c), EC 2.1.1.-, 2.1.1.222
   3-Polyprenylcatechol + S-Adenosyl-L-methionine <-> 2-Polyprenyl-6-methoxyphenol + S-Adenosyl-homocysteine + H+  (cytosol)
   Genes: blau:DQQ01_10870

6. R08781 (rxn15785_c), EC 2.1.1.114, 2.1.1.64
   2-Polyprenyl-3-methyl-5-hydroxy-6-methoxy-1,4-benzoquinone + S-Adenosyl-L-methionine <-> S-Adenosyl-homocysteine + Q  (cytosol)
   Genes: blau:DQQ01_10870

7. RXN-2562 (rxn23800_c), EC 2.1.1.95
   delta-Tocopherol + S-Adenosyl-L-methionine -> beta-Tocopherol + S-Adenosyl-homocysteine + H+  (cytosol)
   Genes: cyb:CYB_2403

8. S-adenosyl-L-methionine:gamma-tocopherol 5-O-methyltransferase (rxn27334_c), EC 2.1.1.95
   gamma-Tocopherol + S-Adenosyl-L-methionine -> Vitamin E + S-Adenosyl-homocysteine + H+  (cytosol)
   Genes: cyb:CYB_2403

Genes: mdv:C5Q96_00430, blau:DQQ01_10870, cyb:CYB_2403